One subsystem of DF (cumbof/muODE), a genome-scale metabolic model of an organism or community that the file does not name: 23 reactions and 6 genes.

- NAD + Ethanol <=> H+ + NADH + Acetaldehyde in the cytosol. Ethanol:NAD+ oxidoreductase (EC 1.1.1.1), encoded by CP102279_1_1217 or CP102279_1_1514 or CP102279_1_366.
- H2O + NAD + Acetaldehyde => 2 H+ + NADH + Acetate in the cytosol. Acetaldehyde:NAD+ oxidoreductase (EC 1.2.1.3), encoded by CP102279_1_366 or CP102279_1_632.
- 2 H+ + NADH + beta-Alanine <=> H2O + NAD + 3-Aminopropanal in the cytosol. 3-aminopropanal:NAD+ oxidoreductase (EC 1.2.1.3), encoded by CP102279_1_366 or CP102279_1_632.
- NAD + Glycerol <=> H+ + NADH + D-Glyceraldehyde in the cytosol. Glycerol:NAD+ oxidoreductase (EC 1.1.1.1), encoded by CP102279_1_1217 or CP102279_1_1285 or CP102279_1_1514 or CP102279_1_366 or CP102279_1_879.
- NAD + Retinol <=> H+ + NADH + Retinal in the cytosol. Retinol:NAD+ oxidoreductase (EC 1.1.1.1), encoded by CP102279_1_1217 or CP102279_1_1514 or CP102279_1_366.
- NADH + Mevaldate => NAD + Mevalonic acid in the cytosol. (R)-Mevalonate:NAD+ oxidoreductase (EC 1.1.1.1), encoded by CP102279_1_1217 or CP102279_1_1514 or CP102279_1_366.
- H+ + NADH + Propanal <=> NAD + Optal in the cytosol. Propane-1,3-diol:NAD+ 1-oxidoreductase (EC 1.1.1.1), encoded by CP102279_1_1217 or CP102279_1_1514 or CP102279_1_366.
- NAD + 2-phenylethanol <=> H+ + NADH + alpha-Tolualdehyde in the cytosol. Phenylethylalcohol:NAD+ oxidoreductase (EC 1.1.1.1), encoded by CP102279_1_1217 or CP102279_1_1514 or CP102279_1_366.
- H2O + NAD + Protocatechuatealdehyde <=> 2 H+ + NADH + Homoprotocatechuate in the cytosol. 3,4-Dihydroxyphenylacetaldehyde:NAD+ oxidoreductase (EC 1.2.1.3), encoded by CP102279_1_366 or CP102279_1_632.
- NAD + Tyrosol <=> H+ + NADH + 4-Hydroxyphenylacetaldehyde in the cytosol. 4-Hydroxyphenylethanol:NAD+ oxidoreductase (EC 1.1.1.1), encoded by CP102279_1_1217 or CP102279_1_1514 or CP102279_1_366.
- NAD + 5beta-Cholestane-3alpha,7alpha,26-triol <=> H+ + NADH + 3alpha,7alpha-Dihydroxy-5beta-cholestan-26-al in the cytosol. rxn03282 (EC 1.1.1.1), encoded by CP102279_1_1217 or CP102279_1_1514 or CP102279_1_366.
- NAD + 3,4-Dihydroxyphenylethyleneglycol <=> H+ + NADH + 3,4-Dihydroxymandelaldehyde in the cytosol. 3,4-Dihydroxyphenylethyleneglycol:NAD+ oxidoreductase (EC 1.1.1.1), encoded by CP102279_1_1217 or CP102279_1_1514 or CP102279_1_366.
- H2O + NAD + 3,4-Dihydroxymandelaldehyde <=> 2 H+ + NADH + Dihydroxymandelic acid in the cytosol. 3,4-Dihydroxymandelaldehyde:NAD+ oxidoreductase (EC 1.2.1.3), encoded by CP102279_1_366 or CP102279_1_632.
- H2O + NAD + 3-Methoxy-4-hydroxyphenylglycolaldehyde <=> 2 H+ + NADH + Vanillylmandelic acid in the cytosol. 3-Methoxy-4-hydroxyphenylglycolaldehyde:NAD+ oxidoreductase (EC 1.2.1.3), encoded by CP102279_1_366 or CP102279_1_632.
- NAD + Isoamyl alcohol <=> H+ + NADH + 3-Methylbutanal in the cytosol. 3-Methylbutanol:NAD(P) oxidoreductase (EC 1.1.1.1), encoded by CP102279_1_1217 or CP102279_1_1514 or CP102279_1_366.
- NAD + 1-Naphthalenemethanol <=> H+ + NADH + 1-Naphthaldehyde in the cytosol. 1-hydroxymethylnaphthalene:NAD+ oxidoreductase (EC 1.1.1.1), encoded by CP102279_1_1217 or CP102279_1_1514 or CP102279_1_366.
- NAD + (2-Naphthyl)methanol <=> H+ + NADH + 2-Naphthaldehyde in the cytosol. (2-naphthyl)methanol:NAD+ oxidoreductase (EC 1.1.1.1), encoded by CP102279_1_1217 or CP102279_1_1514 or CP102279_1_366.
- H+ + NADH + Chloral hydrate => H2O + NAD + Trichloroethanol in the cytosol. Trichloroethanol:NAD+ oxidoreductase (EC 1.1.1.1), encoded by CP102279_1_1217 or CP102279_1_1514 or CP102279_1_366.
- H+ + NADH + Aldophosphamide <=> NAD + Alcophosphamide in the cytosol. alcophosphamide:NAD+ oxidoreductase (EC 1.1.1.1), encoded by CP102279_1_1217 or CP102279_1_1514 or CP102279_1_366.
- NAD + 2-Phenyl-1,3-propanediol monocarbamate <=> H+ + NADH + 3-Carbamoyl-2-phenylpropionaldehyde in the cytosol. 2-phenyl-1,3-propanediol monocarbamate:NAD+ oxidoreductase (EC 1.1.1.1), encoded by CP102279_1_1217 or CP102279_1_1514 or CP102279_1_366.
- NAD + 4-Hydroxy-5-phenyltetrahydro-1,3-oxazin-2-one <=> H+ + NADH + 5-Phenyl-1,3-oxazinane-2,4-dione in the cytosol. 4-hydroxy-5-phenyltetrahydro-1,3-oxazin-2-one:NAD+ oxidoreductase (EC 1.1.1.1), encoded by CP102279_1_1217 or CP102279_1_1514 or CP102279_1_366.
- NAD + trans-3-Chloro-2-propene-1-ol <=> H+ + NADH + 3-Chloroallyl aldehyde in the cytosol. trans-3-Chloro-2-propene-1-ol:NAD+ oxidoreductase (EC 1.1.1.1), encoded by CP102279_1_1217 or CP102279_1_1514 or CP102279_1_366.
- NAD + cis-3-Chloro-2-propene-1-ol <=> H+ + NADH + cis-3-Chloroallyl aldehyde in the cytosol. cis-3-Chloro-2-propene-1-ol:NAD+ oxidoreductase (EC 1.1.1.1), encoded by CP102279_1_1217 or CP102279_1_1514 or CP102279_1_366.

Subsystem: L-tryptophan degradation V (side chain pathway)